One subsystem of model_Cauris2020 (icakin/Candidas), a genome-scale metabolic model of an organism or community that the file does not name: 4 reactions and 6 genes.

1. D-Glucose 1-phosphate <=> D-Glucose 6-phosphate, EC 5.4.2.2, 5.4.2.5
   C00103_D-Glucose 1-phosphate ⇌ C00092_D-Glucose 6-phosphate  (cytoplasmic)
   Genes: CJI97_003646 or CJI97_002020

2. D-Glucose 6-phosphate <=> 1D-myo-Inositol 3-phosphate, EC 5.5.1.4
   C00092_D-Glucose 6-phosphate ⇌ C04006_1D-myo-Inositol 3-phosphate  (cytoplasmic)
   Genes: CJI97_002817

3. 1D-myo-Inositol 3-phosphate + H2O => myo-Inositol + Orthophosphate, EC 3.1.3.25
   C04006_1D-myo-Inositol 3-phosphate + C00001 → C00009_Orthophosphate + C00137_myo-Inositol  (cytoplasmic)

4. ATP + D-Glucose => ADP + D-Glucose 6-phosphate, EC 2.7.1.2, 2.7.1.1
   C00002_ATP + C00031_D-Glucose → C00008_ADP + C00092_D-Glucose 6-phosphate  (cytoplasmic)
   Genes: CJI97_002111 or CJI97_003909 or CJI97_005308

Subsystem: Streptomycin biosynthesis